One subsystem of Lactobacillus plantarum strain RI-393 (Tjmoutinho/Lactobacillus), a genome-scale metabolic model of Lactiplantibacillus plantarum: 108 reactions and 114 genes.
The model file names no subsystems; reactions are grouped by the subsystem or pathway that their identifiers have in BiGG, VMH, KEGG or MetaCyc, so a group may be only a fragment of its pathway.

- 2 H+ [cytosol] + H2 [cytosol] + Ubiquinone-8 [cytosol] -> 2 H+ [extracellular] + Ubiquinol-8 [cytosol]. hydrogenase (ubiquinone-8: 2 protons) (EC 1.18.99.1), encoded by 1590_._620_._peg_._252.
- H2O [cytosol] + ATP [cytosol] + L-methionine R-oxide [extracellular] -> ADP [cytosol] + Phosphate [cytosol] + H+ [cytosol] + L-methionine R-oxide [cytosol]. L-methionine R-oxide transport via ABC system, encoded by (1590_._620_._peg_._1405 or 1590_._620_._peg_._2259) and (1590_._620_._peg_._1406 or 1590_._620_._peg_._2260).
- H2O [cytosol] + ATP [cytosol] + Pb [cytosol] -> ADP [cytosol] + Phosphate [cytosol] + H+ [cytosol] + Pb [extracellular]. Lead (Pb+2) ABC transporter, encoded by 1590_._620_._peg_._1047 or 1590_._620_._peg_._3100 or 1590_._620_._peg_._3274.
- Glycine [extracellular] + H+ [extracellular] <-> Glycine [cytosol] + H+ [cytosol]. glycine transport in/out via proton symport (EC 2.A.3.1.-), encoded by 1590_._620_._peg_._1027 or 1590_._620_._peg_._1151 or 1590_._620_._peg_._2199.
- H2O [cytosol] + ATP [cytosol] + L-alanylglycine [extracellular] -> ADP [cytosol] + Phosphate [cytosol] + H+ [cytosol] + L-alanylglycine [cytosol]. oligopeptide-transporting ATPase (EC 3.6.3.23, 3.A.1.5.-), encoded by 1590_._620_._peg_._158 or 1590_._620_._peg_._156 or 1590_._620_._peg_._157 or (1590_._620_._peg_._154 or 1590_._620_._peg_._2626 or 1590_._620_._peg_._3276 or 1590_._620_._peg_._63 or 1590_._620_._peg_._697 or 1590_._620_._peg_._698 or 1590_._620_._peg_._83).
- H2O [cytosol] + ATP [cytosol] + ala-L-Thr-L [extracellular] -> ADP [cytosol] + Phosphate [cytosol] + H+ [cytosol] + ala-L-Thr-L [cytosol]. Dipeptide transport via ABC system (ala-thr) (EC 3.A.1.5.-), encoded by 1590_._620_._peg_._158 or 1590_._620_._peg_._156 or 1590_._620_._peg_._157 or (1590_._620_._peg_._154 or 1590_._620_._peg_._2626 or 1590_._620_._peg_._3276 or 1590_._620_._peg_._63 or 1590_._620_._peg_._697 or 1590_._620_._peg_._698 or 1590_._620_._peg_._83).
- H2O [cytosol] + ATP [cytosol] + ala-L-glu-L [extracellular] -> ADP [cytosol] + Phosphate [cytosol] + H+ [cytosol] + ala-L-glu-L [cytosol]. Dipeptide transport via ABC system (ala-glu) (EC 3.A.1.5.-), encoded by 1590_._620_._peg_._158 or 1590_._620_._peg_._156 or 1590_._620_._peg_._157 or (1590_._620_._peg_._154 or 1590_._620_._peg_._2626 or 1590_._620_._peg_._3276 or 1590_._620_._peg_._63 or 1590_._620_._peg_._697 or 1590_._620_._peg_._698 or 1590_._620_._peg_._83).
- Phosphoenolpyruvate [cytosol] + Salicin [extracellular] <-> Pyruvate [cytosol] + Salicin-6P [cytosol]. salicin transport via PEP:Pyr PTS, encoded by (1590_._620_._peg_._2379 or 1590_._620_._peg_._491 or 1590_._620_._peg_._793 or 1590_._620_._peg_._806) and (1590_._620_._peg_._491 or 1590_._620_._peg_._793 or 1590_._620_._peg_._806) and (1590_._620_._peg_._491 or 1590_._620_._peg_._793 or 1590_._620_._peg_._806) and 1590_._620_._peg_._164.
- Phosphoenolpyruvate [cytosol] + GLUM [extracellular] <-> Pyruvate [cytosol] + D-Glucosamine phosphate [cytosol]. D-glucosamine transport via PEP:Pyr PTS, encoded by 1590_._620_._peg_._164.
- Phosphoenolpyruvate [cytosol] + D-Fructose [extracellular] <-> Pyruvate [cytosol] + D-fructose-1-phosphate [cytosol]. D-fructose transport via PEP:Pyr PTS, encoded by (1590_._620_._peg_._2776 or 1590_._620_._peg_._802) and (1590_._620_._peg_._2776 or 1590_._620_._peg_._802) and 1590_._620_._peg_._164 and 1590_._620_._peg_._2776.
- Phosphoenolpyruvate [cytosol] + D-Mannitol [extracellular] <-> Pyruvate [cytosol] + D-mannitol-1-phosphate [cytosol]. mannitol transport via PEP:Pyr PTS, encoded by 1590_._620_._peg_._164 and 1590_._620_._peg_._666 and 1590_._620_._peg_._668 and 1590_._620_._peg_._668.
- Phosphoenolpyruvate [cytosol] + Maltose [extracellular] <-> Pyruvate [cytosol] + maltose-6-phosphate [cytosol]. maltose transport via PEP:Pyr PTS, encoded by 1590_._620_._peg_._164.
- Phosphoenolpyruvate [cytosol] + Sucrose [extracellular] <-> Pyruvate [cytosol] + 6-Phosphosucrose [cytosol]. sucrose transport via PEP:Pyr PTS, encoded by (1590_._620_._peg_._2517 or 1590_._620_._peg_._709) and (1590_._620_._peg_._2517 or 1590_._620_._peg_._709) and 1590_._620_._peg_._164.
- Phosphoenolpyruvate [cytosol] + Dulcose [extracellular] <-> Pyruvate [cytosol] + Galactitol 1-phosphate [cytosol]. Galactitol transport via PEP:Pyr PTS, encoded by 1590_._620_._peg_._1326 and 1590_._620_._peg_._1327 and 1590_._620_._peg_._164.
- Phosphoenolpyruvate [cytosol] + N-Acetyl-D-glucosamine [extracellular] <-> Pyruvate [cytosol] + N-Acetyl-D-glucosamine 6-phosphate [cytosol]. N-Acetyl-D-glucosamine transport via PEP:Pyr PTS, encoded by (1590_._620_._peg_._1581 or 1590_._620_._peg_._1652) and (1590_._620_._peg_._1581 or 1590_._620_._peg_._1652) and 1590_._620_._peg_._164.
- Phosphoenolpyruvate [cytosol] + Ursin [extracellular] <-> Pyruvate [cytosol] + Arbutin-6P [cytosol]. arbutin transport via PEP:Pyr PTS, encoded by (1590_._620_._peg_._2379 or 1590_._620_._peg_._491 or 1590_._620_._peg_._793 or 1590_._620_._peg_._806) and (1590_._620_._peg_._491 or 1590_._620_._peg_._793 or 1590_._620_._peg_._806) and (1590_._620_._peg_._491 or 1590_._620_._peg_._793 or 1590_._620_._peg_._806) and 1590_._620_._peg_._164.
- Phosphoenolpyruvate [cytosol] + Sorbitol [extracellular] <-> Pyruvate [cytosol] + Sorbitol 6-phosphate [cytosol]. D-sorbitol transport via PEP:Pyr PTS, encoded by 1590_._620_._peg_._113 and 1590_._620_._peg_._115 and 1590_._620_._peg_._164.
- Phosphoenolpyruvate [cytosol] + D-Mannose [extracellular] <-> Pyruvate [cytosol] + D-mannose-6-phosphate [cytosol]. D-mannose transport via PEP:Pyr PTS, encoded by 1590_._620_._peg_._2128 or ((1590_._620_._peg_._2124 or 1590_._620_._peg_._2125 or 1590_._620_._peg_._2130) and (1590_._620_._peg_._2124 or 1590_._620_._peg_._2125 or 1590_._620_._peg_._2130) and 1590_._620_._peg_._164 and 1590_._620_._peg_._2129).
- D-Glucose [extracellular] + Phosphoenolpyruvate [cytosol] <-> Pyruvate [cytosol] + D-glucose-6-phosphate [cytosol]. D-glucose transport via PEP:Pyr PTS, encoded by 1590_._620_._peg_._164.
- Phosphoenolpyruvate [cytosol] + TRHL [extracellular] <-> Pyruvate [cytosol] + Trehalose 6-phosphate [cytosol]. trehalose transport via PEP:Pyr PTS, encoded by (1590_._620_._peg_._2498 or 1590_._620_._peg_._645 or 1590_._620_._peg_._646) and (1590_._620_._peg_._2498 or 1590_._620_._peg_._645 or 1590_._620_._peg_._646) and 1590_._620_._peg_._164.
- Phosphoenolpyruvate [cytosol] + CELB [extracellular] <-> Pyruvate [cytosol] + cellobiose 6-phoshate [cytosol]. cellobiose transport via PEP:Pyr PTS, encoded by ((1590_._620_._peg_._1560 or 1590_._620_._peg_._2378 or 1590_._620_._peg_._277 or 1590_._620_._peg_._3205 or 1590_._620_._peg_._629 or 1590_._620_._peg_._811 or 1590_._620_._peg_._915 or 1590_._620_._peg_._918) and (1590_._620_._peg_._195 or 1590_._620_._peg_._2380)) or (1590_._620_._peg_._1561 or 1590_._620_._peg_._194 or 1590_._620_._peg_._2379).
- H2O [cytosol] + ATP [cytosol] + Cd2+ [cytosol] -> ADP [cytosol] + Phosphate [cytosol] + H+ [cytosol] + Cd2+ [extracellular]. Cadmium-translocating P-type ATPase (EC 3.6.3.3, 3.6.3.46, 3.A.3.-.-), encoded by 1590_._620_._peg_._1047 or 1590_._620_._peg_._3100 or 1590_._620_._peg_._3274.
- H2O [cytosol] + ATP [cytosol] + Glycerol-3-phosphate [extracellular] -> ADP [cytosol] + Phosphate [cytosol] + H+ [cytosol] + Glycerol-3-phosphate [cytosol]. ATP phosphohydrolase (glycerol-3-phosphate-importing) (EC 3.6.3.20, 7.6.2.j), encoded by 1590_._620_._peg_._2040 or 1590_._620_._peg_._2041.
- H2O [cytosol] -> H2O [extracellular]. H2Ot5, no gene assigned.
- L-Glutamate [extracellular] + Na+ [extracellular] <-> L-Glutamate [cytosol] + Na+ [cytosol]. Na+/glutamate symport, encoded by 1590_._620_._peg_._1299.
- H+ [extracellular] + L-Arabinose [extracellular] <-> H+ [cytosol] + L-Arabinose [cytosol]. L-arabinose transport via proton symport, encoded by 1590_._620_._peg_._1336.
- H2O [cytosol] + ATP [cytosol] + Cys-Gly [extracellular] -> ADP [cytosol] + Phosphate [cytosol] + H+ [cytosol] + Cys-Gly [cytosol]. oligopeptide-transporting ATPase (EC 3.6.3.23, 3.A.1.5.-), encoded by 1590_._620_._peg_._158 or 1590_._620_._peg_._156 or 1590_._620_._peg_._157 or (1590_._620_._peg_._154 or 1590_._620_._peg_._2626 or 1590_._620_._peg_._3276 or 1590_._620_._peg_._63 or 1590_._620_._peg_._697 or 1590_._620_._peg_._698 or 1590_._620_._peg_._83).
- H+ [extracellular] + GLCN [extracellular] <-> H+ [cytosol] + GLCN [cytosol]. D-gluconate transport via proton symport, reversible, encoded by 1590_._620_._peg_._143.
- NH3 [extracellular] <-> NH3 [cytosol]. Ammonia transport via diffusion, encoded by 1590_._620_._peg_._301.
- H2O [cytosol] + ATP [cytosol] + Ni2+ [extracellular] -> ADP [cytosol] + Phosphate [cytosol] + H+ [cytosol] + Ni2+ [cytosol]. nickel transport via ABC system (EC 3.6.3.24, 7.2.2.i), encoded by 1590_._620_._peg_._3034.
- H2O [cytosol] + ATP [cytosol] + Fe2+ [extracellular] -> ADP [cytosol] + Phosphate [cytosol] + H+ [cytosol] + Fe2+ [cytosol]. iron (II) transport via ABC system, encoded by 1590_._620_._peg_._2317.
- H2O [cytosol] + ATP [cytosol] + Gly-Met [extracellular] -> ADP [cytosol] + Phosphate [cytosol] + H+ [cytosol] + Gly-Met [cytosol]. oligopeptide-transporting ATPase (EC 3.6.3.23, 3.A.1.5.-), encoded by 1590_._620_._peg_._158 or 1590_._620_._peg_._156 or 1590_._620_._peg_._157 or (1590_._620_._peg_._154 or 1590_._620_._peg_._2626 or 1590_._620_._peg_._3276 or 1590_._620_._peg_._63 or 1590_._620_._peg_._697 or 1590_._620_._peg_._698 or 1590_._620_._peg_._83).
- H2O [cytosol] + ATP [cytosol] + Phosphate [extracellular] <-> ADP [cytosol] + 2 Phosphate [cytosol] + H+ [cytosol]. phosphate-transporting ATPase (EC 3.6.3.27, 3.A.1.7.-, 7.3.2.1), encoded by (1590_._620_._peg_._3312 or 1590_._620_._peg_._3313) and (1590_._620_._peg_._3316 or 1590_._620_._peg_._3326) and 1590_._620_._peg_._3314 and 1590_._620_._peg_._3315.
- H2O [cytosol] + ATP [cytosol] + L-Methionine [extracellular] -> ADP [cytosol] + Phosphate [cytosol] + L-Methionine [cytosol] + H+ [cytosol]. nonpolar-amino-acid-transporting ATPase (EC 3.6.3.22), encoded by (1590_._620_._peg_._1405 or 1590_._620_._peg_._2259) and (1590_._620_._peg_._1406 or 1590_._620_._peg_._2260).
- 0.5 O2 [cytosol] + 2.5 H+ [cytosol] + Ubiquinol-8 [cytosol] -> H2O [cytosol] + 2.5 H+ [extracellular] + Ubiquinone-8 [cytosol]. cytochrome oxidase bo3 (ubiquinol-8: 2.5 protons), encoded by 1590_._620_._peg_._252 and 1590_._620_._peg_._253.
- H2O [cytosol] + ATP [cytosol] + Choline sulfate [extracellular] -> ADP [cytosol] + Phosphate [cytosol] + H+ [cytosol] + Choline sulfate [cytosol]. Choline ABC transport, encoded by 1590_._620_._peg_._1945.
- H2O [cytosol] + ATP [cytosol] + Zn2+ [extracellular] -> ADP [cytosol] + Phosphate [cytosol] + Zn2+ [cytosol] + H+ [cytosol]. zinc transport via ABC system (EC 3.A.1.15.-, 7.2.2.s), encoded by 1590_._620_._peg_._941.
- H2O [cytosol] + ATP [cytosol] + Choline [extracellular] -> ADP [cytosol] + Phosphate [cytosol] + H+ [cytosol] + Choline [cytosol]. choline transport via ABC system, encoded by 1590_._620_._peg_._1945.
- H2O [cytosol] + ATP [cytosol] + ala-L-asp-L [extracellular] -> ADP [cytosol] + Phosphate [cytosol] + H+ [cytosol] + ala-L-asp-L [cytosol]. oligopeptide-transporting ATPase (EC 3.6.3.23, 3.A.1.5.-), encoded by 1590_._620_._peg_._158 or 1590_._620_._peg_._156 or 1590_._620_._peg_._157 or (1590_._620_._peg_._154 or 1590_._620_._peg_._2626 or 1590_._620_._peg_._3276 or 1590_._620_._peg_._63 or 1590_._620_._peg_._697 or 1590_._620_._peg_._698 or 1590_._620_._peg_._83).
- H2O [cytosol] + ATP [cytosol] + Gly-Phe [extracellular] -> ADP [cytosol] + Phosphate [cytosol] + H+ [cytosol] + Gly-Phe [cytosol]. Gly-Phe ABC transporters (EC 3.A.1.5.-), encoded by 1590_._620_._peg_._158 or 1590_._620_._peg_._156 or 1590_._620_._peg_._157 or (1590_._620_._peg_._154 or 1590_._620_._peg_._2626 or 1590_._620_._peg_._3276 or 1590_._620_._peg_._63 or 1590_._620_._peg_._697 or 1590_._620_._peg_._698 or 1590_._620_._peg_._83).
- H+ [extracellular] + D-Serine [extracellular] <-> H+ [cytosol] + D-Serine [cytosol]. D-serine transport via proton symport (EC 2.A.3.1.-), encoded by 1590_._620_._peg_._1027 or 1590_._620_._peg_._1151 or 1590_._620_._peg_._2199.
- L-Serine [extracellular] + H+ [extracellular] <-> L-Serine [cytosol] + H+ [cytosol]. SERt2 (EC 2.A.42.-.-), encoded by (1590_._620_._peg_._1027 or 1590_._620_._peg_._1151 or 1590_._620_._peg_._2199) or 1590_._620_._peg_._961.
- H+ [extracellular] + Xylose [extracellular] <-> H+ [cytosol] + Xylose [cytosol]. D-xylose transport in via proton symport, encoded by 1590_._620_._peg_._1336 or (1590_._620_._peg_._317 or 1590_._620_._peg_._408).
- H2O [cytosol] + ATP [cytosol] + Ferrichrome [extracellular] -> ADP [cytosol] + Phosphate [cytosol] + H+ [cytosol] + Ferrichrome [cytosol]. ferrichrome transport via ABC system, encoded by 1590_._620_._peg_._3230.
- H2O [cytosol] + ATP [cytosol] + D-Methionine [extracellular] -> ADP [cytosol] + Phosphate [cytosol] + H+ [cytosol] + D-Methionine [cytosol]. D-methionine transport via ABC system (EC 7.4.2.j), encoded by (1590_._620_._peg_._1405 or 1590_._620_._peg_._2259) and (1590_._620_._peg_._1406 or 1590_._620_._peg_._2260).
- H2O [cytosol] + ATP [cytosol] + Butyro-betaine [extracellular] -> ADP [cytosol] + Phosphate [cytosol] + H+ [cytosol] + Butyro-betaine [cytosol]. Butyro-betaine ABC transport, encoded by (1590_._620_._peg_._286 or 1590_._620_._peg_._866) and (1590_._620_._peg_._286 or 1590_._620_._peg_._866) and 1590_._620_._peg_._867.
- H2O [cytosol] + ATP [cytosol] + Gly-Cys [extracellular] -> ADP [cytosol] + Phosphate [cytosol] + H+ [cytosol] + Gly-Cys [cytosol]. Gly-Cys ABC transporters (EC 3.A.1.5.-), encoded by 1590_._620_._peg_._158 or 1590_._620_._peg_._156 or 1590_._620_._peg_._157 or (1590_._620_._peg_._154 or 1590_._620_._peg_._2626 or 1590_._620_._peg_._3276 or 1590_._620_._peg_._63 or 1590_._620_._peg_._697 or 1590_._620_._peg_._698 or 1590_._620_._peg_._83).
- H+ [extracellular] + XAN [extracellular] <-> H+ [cytosol] + XAN [cytosol]. Xanthine ion-coupled transport (EC 2.A.40.-.-), encoded by 1590_._620_._peg_._605.
- H2O [cytosol] + ATP [cytosol] + Gly-Gln [extracellular] -> ADP [cytosol] + Phosphate [cytosol] + H+ [cytosol] + Gly-Gln [cytosol]. oligopeptide-transporting ATPase (EC 3.6.3.23, 3.A.1.5.-), encoded by 1590_._620_._peg_._158 or 1590_._620_._peg_._156 or 1590_._620_._peg_._157 or (1590_._620_._peg_._154 or 1590_._620_._peg_._2626 or 1590_._620_._peg_._3276 or 1590_._620_._peg_._63 or 1590_._620_._peg_._697 or 1590_._620_._peg_._698 or 1590_._620_._peg_._83).
- H+ [extracellular] + Allantoin [extracellular] <-> H+ [cytosol] + Allantoin [cytosol]. allantoin transport in via proton symport, encoded by 1590_._620_._peg_._1055.
- H+ [extracellular] + Riboflavin [extracellular] <-> H+ [cytosol] + Riboflavin [cytosol]. riboflavin transport in via proton symport, encoded by 1590_._620_._peg_._2954.
- H+ [extracellular] + D-Alanine [extracellular] <-> H+ [cytosol] + D-Alanine [cytosol]. D-alanine transport via proton symport (EC 2.A.3.1.-), encoded by (1590_._620_._peg_._1027 or 1590_._620_._peg_._1151 or 1590_._620_._peg_._2199) or (1590_._620_._peg_._1027 or 1590_._620_._peg_._1151 or 1590_._620_._peg_._2199).
- H+ [extracellular] + Galactose [extracellular] <-> H+ [cytosol] + Galactose [cytosol]. D-galactose transport in via proton symport, encoded by 1590_._620_._peg_._1336.
- H+ [extracellular] + Cytosine [extracellular] <-> H+ [cytosol] + Cytosine [cytosol]. cytosine transport in via proton symport, encoded by 1590_._620_._peg_._1055.
- L-Malate [extracellular] + Na+ [extracellular] <-> L-Malate [cytosol] + Na+ [cytosol]. Na+/malate symporter, encoded by 1590_._620_._peg_._2596 or 1590_._620_._peg_._2715.
- H+ [extracellular] + L-Malate [extracellular] <-> H+ [cytosol] + L-Malate [cytosol]. Maltose permease MAL31 (EC 2.A.56.-.-), encoded by 1590_._620_._peg_._2596 or 1590_._620_._peg_._2715.
- H+ [extracellular] + Thiamin [extracellular] <-> H+ [cytosol] + Thiamin [cytosol]. Thiamine transporter, encoded by 1590_._620_._peg_._1055.
- H+ [extracellular] + L-Lactate [extracellular] <-> H+ [cytosol] + L-Lactate [cytosol]. L-lactate reversible transport via proton symport, encoded by 1590_._620_._peg_._2196.
- L-Lysine [extracellular] + H+ [extracellular] <-> L-Lysine [cytosol] + H+ [cytosol]. L-lysine reversible transport via proton symport, encoded by 1590_._620_._peg_._1499.
- H2O [cytosol] + ATP [cytosol] + BET [extracellular] -> ADP [cytosol] + Phosphate [cytosol] + H+ [cytosol] + BET [cytosol]. Glycine betaine transport via ABC system (EC 3.A.1.12.-), encoded by ((1590_._620_._peg_._286 or 1590_._620_._peg_._866) and (1590_._620_._peg_._286 or 1590_._620_._peg_._866) and 1590_._620_._peg_._867) or 1590_._620_._peg_._867.
- H2O [cytosol] + ATP [cytosol] + Gly-Tyr [extracellular] -> ADP [cytosol] + Phosphate [cytosol] + H+ [cytosol] + Gly-Tyr [cytosol]. Gly-Try ABC transporters (EC 3.A.1.5.-), encoded by 1590_._620_._peg_._158 or 1590_._620_._peg_._156 or 1590_._620_._peg_._157 or (1590_._620_._peg_._154 or 1590_._620_._peg_._2626 or 1590_._620_._peg_._3276 or 1590_._620_._peg_._63 or 1590_._620_._peg_._697 or 1590_._620_._peg_._698 or 1590_._620_._peg_._83).
- H2O [cytosol] + ATP [cytosol] + fe3 [extracellular] -> ADP [cytosol] + Phosphate [cytosol] + H+ [cytosol] + fe3 [cytosol]. ATP phosphohydrolase (ferric-ion-transporting) (EC 3.6.3.30, 7.2.2.e), no gene assigned.
- H+ [cytosol] + Na+ [extracellular] <-> H+ [extracellular] + Na+ [cytosol]. Proton sodium antiport, encoded by (1590_._620_._peg_._1306 or 1590_._620_._peg_._885) or (1590_._620_._peg_._1274 or 1590_._620_._peg_._3072 or 1590_._620_._peg_._475 or 1590_._620_._peg_._579) or (1590_._620_._peg_._1274 or 1590_._620_._peg_._3072 or 1590_._620_._peg_._475 or 1590_._620_._peg_._579).
- Mn2+ [extracellular] + H+ [extracellular] -> Mn2+ [cytosol] + H+ [cytosol]. manganese transport in via proton symport (EC 2.A.55.-.-), encoded by 1590_._620_._peg_._1601 or 1590_._620_._peg_._3040 or 1590_._620_._peg_._3150 or 1590_._620_._peg_._639.
- Co2+ [cytosol] <-> Co2+ [extracellular]. cobalt transport in/out via permease (no H+), encoded by 1590_._620_._peg_._1209.
- H2O [cytosol] + ATP [cytosol] + ARSENOBETAINE [extracellular] -> ADP [cytosol] + Phosphate [cytosol] + H+ [cytosol] + ARSENOBETAINE [cytosol]. arsenobetaine transport in via ABC system, encoded by (1590_._620_._peg_._286 or 1590_._620_._peg_._866) and (1590_._620_._peg_._286 or 1590_._620_._peg_._866) and 1590_._620_._peg_._867.
- H2O [cytosol] + ATP [cytosol] + L-Methionine S-oxide [extracellular] -> ADP [cytosol] + Phosphate [cytosol] + H+ [cytosol] + L-Methionine S-oxide [cytosol]. L-methionine S-oxide transport via ABC system, encoded by (1590_._620_._peg_._1405 or 1590_._620_._peg_._2259) and (1590_._620_._peg_._1406 or 1590_._620_._peg_._2260).
- 2-Oxoglutarate [extracellular] + H+ [extracellular] <-> 2-Oxoglutarate [cytosol] + H+ [cytosol]. Transport of a-ketoglutarate, extracellular (EC 2.A.1.6.-), encoded by 1590_._620_._peg_._2596 or 1590_._620_._peg_._2715.
- H2O [cytosol] + ATP [cytosol] + Hg2+ [cytosol] -> ADP [cytosol] + Phosphate [cytosol] + H+ [cytosol] + Hg2+ [extracellular]. Mercury (Hg+2) ABC transporter, encoded by 1590_._620_._peg_._1047 or 1590_._620_._peg_._3100 or 1590_._620_._peg_._3274.
- H2O [cytosol] + ATP [cytosol] + Ala-Leu [extracellular] -> ADP [cytosol] + Phosphate [cytosol] + H+ [cytosol] + Ala-Leu [cytosol]. oligopeptide-transporting ATPase (EC 3.6.3.23, 3.A.1.5.-), encoded by 1590_._620_._peg_._158 or 1590_._620_._peg_._156 or 1590_._620_._peg_._157 or (1590_._620_._peg_._154 or 1590_._620_._peg_._2626 or 1590_._620_._peg_._3276 or 1590_._620_._peg_._63 or 1590_._620_._peg_._697 or 1590_._620_._peg_._698 or 1590_._620_._peg_._83).
- H2O [cytosol] + ATP [cytosol] + gly-asp-L [extracellular] -> ADP [cytosol] + Phosphate [cytosol] + H+ [cytosol] + gly-asp-L [cytosol]. oligopeptide-transporting ATPase (EC 3.6.3.23), encoded by 1590_._620_._peg_._158 or 1590_._620_._peg_._156 or 1590_._620_._peg_._157 or (1590_._620_._peg_._154 or 1590_._620_._peg_._2626 or 1590_._620_._peg_._3276 or 1590_._620_._peg_._63 or 1590_._620_._peg_._697 or 1590_._620_._peg_._698 or 1590_._620_._peg_._83).
- Succinate [cytosol] + Citrate [extracellular] <-> Succinate [extracellular] + Citrate [cytosol]. Citrate transport via succinate antiport, encoded by 1590_._620_._peg_._2702.
- 0.5 O2 [cytosol] + 2 H+ [cytosol] + Menaquinol 8 [cytosol] -> H2O [cytosol] + 2 H+ [extracellular] + Menaquinone 8 [cytosol]. cytochrome oxidase bd (menaquinol-8: 2 protons), encoded by 1590_._620_._peg_._252 or 1590_._620_._peg_._253.
- H2O [cytosol] + ATP [cytosol] + D-Ribose [extracellular] -> ADP [cytosol] + Phosphate [cytosol] + H+ [cytosol] + D-Ribose [cytosol]. monosaccharide-transporting ATPase (EC 3.6.3.17), encoded by 1590_._620_._peg_._119.
- H+ [extracellular] + HYXN [extracellular] <-> H+ [cytosol] + HYXN [cytosol]. Hypoxanthine ion-coupled transport, encoded by 1590_._620_._peg_._521 or 1590_._620_._peg_._607.
- H2O [cytosol] + ATP [cytosol] + crotonobetaine [extracellular] -> ADP [cytosol] + Phosphate [cytosol] + H+ [cytosol] + crotonobetaine [cytosol]. Crotono-betaine ABC transport, encoded by (1590_._620_._peg_._286 or 1590_._620_._peg_._866) and (1590_._620_._peg_._286 or 1590_._620_._peg_._866) and 1590_._620_._peg_._867.
- H2O [cytosol] + ATP [cytosol] + gly-pro-L [extracellular] -> ADP [cytosol] + Phosphate [cytosol] + H+ [cytosol] + gly-pro-L [cytosol]. Dipeptide transport via ABC system (gly-pro-L) (EC 3.A.1.5.-), encoded by 1590_._620_._peg_._158 or 1590_._620_._peg_._156 or 1590_._620_._peg_._157 or (1590_._620_._peg_._154 or 1590_._620_._peg_._2626 or 1590_._620_._peg_._3276 or 1590_._620_._peg_._63 or 1590_._620_._peg_._697 or 1590_._620_._peg_._698 or 1590_._620_._peg_._83).
- H2O [cytosol] + ATP [cytosol] + Gly-Leu [extracellular] -> ADP [cytosol] + Phosphate [cytosol] + H+ [cytosol] + Gly-Leu [cytosol]. Gly-Leu ABC transporters (EC 3.A.1.5.-), encoded by 1590_._620_._peg_._158 or 1590_._620_._peg_._156 or 1590_._620_._peg_._157 or (1590_._620_._peg_._154 or 1590_._620_._peg_._2626 or 1590_._620_._peg_._3276 or 1590_._620_._peg_._63 or 1590_._620_._peg_._697 or 1590_._620_._peg_._698 or 1590_._620_._peg_._83).
- H2O [cytosol] + ATP [cytosol] + BIOT [extracellular] -> ADP [cytosol] + Phosphate [cytosol] + H+ [cytosol] + BIOT [cytosol]. Biotin ABC transporter, encoded by 1590_._620_._peg_._2676 or 1590_._620_._peg_._312.
- H2O [cytosol] + ATP [cytosol] + Mn2+ [extracellular] -> ADP [cytosol] + Phosphate [cytosol] + Mn2+ [cytosol] + H+ [cytosol]. ABC-type manganese permease complex (EC 3.6.3.35, 3.A.1.15.-, 7.2.2.c), encoded by 1590_._620_._peg_._2710 and 1590_._620_._peg_._2711 and 1590_._620_._peg_._2712.
- O2 [extracellular] <-> O2 [cytosol]. O2 transport via diffusion, no gene assigned.
- H2O [cytosol] + ATP [cytosol] + gly-glu-L [extracellular] -> ADP [cytosol] + Phosphate [cytosol] + H+ [cytosol] + gly-glu-L [cytosol]. Dipeptide transport via ABC system (gly-glu), encoded by 1590_._620_._peg_._158 or 1590_._620_._peg_._156 or 1590_._620_._peg_._157 or (1590_._620_._peg_._154 or 1590_._620_._peg_._2626 or 1590_._620_._peg_._3276 or 1590_._620_._peg_._63 or 1590_._620_._peg_._697 or 1590_._620_._peg_._698 or 1590_._620_._peg_._83).
- H2O [cytosol] + ATP [cytosol] + Ala-Gln [extracellular] -> ADP [cytosol] + Phosphate [cytosol] + H+ [cytosol] + Ala-Gln [cytosol]. oligopeptide-transporting ATPase (EC 3.6.3.23, 3.A.1.5.-), encoded by 1590_._620_._peg_._158 or 1590_._620_._peg_._156 or 1590_._620_._peg_._157 or (1590_._620_._peg_._154 or 1590_._620_._peg_._2626 or 1590_._620_._peg_._3276 or 1590_._620_._peg_._63 or 1590_._620_._peg_._697 or 1590_._620_._peg_._698 or 1590_._620_._peg_._83).
- H+ [extracellular] + Uracil [extracellular] <-> H+ [cytosol] + Uracil [cytosol]. Uracil permease (EC 2.A.40.-.-), encoded by 1590_._620_._peg_._1055 or 1590_._620_._peg_._1423.
- H2O [cytosol] + ATP [cytosol] + L-Glutamine [extracellular] -> ADP [cytosol] + Phosphate [cytosol] + L-Glutamine [cytosol] + H+ [cytosol]. ATP phosphohydrolase (polar-amino-acid-importing) (EC 3.6.3.21, 7.4.2.1), encoded by 1590_._620_._peg_._497.
- H2O [cytosol] + ATP [cytosol] + met-L-ala-L [extracellular] -> ADP [cytosol] + Phosphate [cytosol] + H+ [cytosol] + met-L-ala-L [cytosol]. Dipeptide transport via ABC system (met-ala) (EC 3.A.1.5.-), encoded by 1590_._620_._peg_._158 or 1590_._620_._peg_._156 or 1590_._620_._peg_._157 or (1590_._620_._peg_._154 or 1590_._620_._peg_._2626 or 1590_._620_._peg_._3276 or 1590_._620_._peg_._63 or 1590_._620_._peg_._697 or 1590_._620_._peg_._698 or 1590_._620_._peg_._83).
- H2O [cytosol] + ATP [cytosol] + gly-asn-L [extracellular] -> ADP [cytosol] + Phosphate [cytosol] + H+ [cytosol] + gly-asn-L [cytosol]. Dipeptide transport via ABC system (gly-asn) (EC 3.A.1.5.-), encoded by 1590_._620_._peg_._158 or 1590_._620_._peg_._156 or 1590_._620_._peg_._157 or (1590_._620_._peg_._154 or 1590_._620_._peg_._2626 or 1590_._620_._peg_._3276 or 1590_._620_._peg_._63 or 1590_._620_._peg_._697 or 1590_._620_._peg_._698 or 1590_._620_._peg_._83).
- K+ [extracellular] <-> K+ [cytosol]. Potassium uptake (EC 1.A.1.-.-), encoded by 1590_._620_._peg_._1132.
- H2O [cytosol] + ATP [cytosol] + Ala-His [extracellular] -> ADP [cytosol] + Phosphate [cytosol] + H+ [cytosol] + Ala-His [cytosol]. oligopeptide-transporting ATPase (EC 3.6.3.23, 3.A.1.5.-), encoded by 1590_._620_._peg_._158 or 1590_._620_._peg_._156 or 1590_._620_._peg_._157 or (1590_._620_._peg_._154 or 1590_._620_._peg_._2626 or 1590_._620_._peg_._3276 or 1590_._620_._peg_._63 or 1590_._620_._peg_._697 or 1590_._620_._peg_._698 or 1590_._620_._peg_._83).
- H2O [cytosol] + ATP [cytosol] + Thiamin [extracellular] -> ADP [cytosol] + Phosphate [cytosol] + H+ [cytosol] + Thiamin [cytosol]. thiamine transport via ABC system (EC 7.6.2.p), encoded by 1590_._620_._peg_._680 and 1590_._620_._peg_._681.
- CO2 [extracellular] <-> CO2 [cytosol]. CO2 transporter via diffusion, no gene assigned.
- Nicotinamide ribonucleotide [extracellular] -> Nicotinamide ribonucleotide [cytosol]. NMN permease, no gene assigned.
- H+ [extracellular] + ocdca [extracellular] -> H+ [cytosol] + ocdca [cytosol]. Octadecanoate transport via proton symport, no gene assigned.
- Ca2+ [extracellular] + H+ [cytosol] -> Ca2+ [cytosol] + H+ [extracellular]. calcium transport in/out via proton antiporter (EC 2.A.19.-.-), no gene assigned.
- H2O [cytosol] + ATP [cytosol] + L-Isoleucine [extracellular] -> ADP [cytosol] + Phosphate [cytosol] + H+ [cytosol] + L-Isoleucine [cytosol]. nonpolar-amino-acid-transporting ATPase (EC 3.6.3.22), no gene assigned.
- H+ [extracellular] + Folate [extracellular] -> H+ [cytosol] + Folate [cytosol]. folate transport via proton simport, no gene assigned.
- Cl- [extracellular] -> Cl- [cytosol]. chlorideion transport out via diffusion, no gene assigned.
- Menaquinone 7 [extracellular] -> Menaquinone 7 [cytosol]. Menaquinone transport, no gene assigned.
- H2O [cytosol] + ATP [cytosol] + Heme [extracellular] -> ADP [cytosol] + Phosphate [cytosol] + Heme [cytosol] + H+ [cytosol]. Heme transport via ABC system, no gene assigned.
- H2O [cytosol] + ATP [cytosol] + Spermidine [extracellular] -> ADP [cytosol] + Phosphate [cytosol] + H+ [cytosol] + Spermidine [cytosol]. spermidine transport via ABC system (EC 3.6.3.31), no gene assigned.
- PAN [extracellular] + Na+ [extracellular] -> PAN [cytosol] + Na+ [cytosol]. Pantothenate sodium symporter, no gene assigned.
- Sulfate [extracellular] + H+ [extracellular] -> Sulfate [cytosol] + H+ [cytosol]. sulfate transport in via proton symport (EC 2.A.53.-.-), no gene assigned.
- Lanosterol [extracellular] -> Lanosterol [cytosol]. ATP-dependent permease AUS1, no gene assigned.
- H2O [cytosol] + ATP [cytosol] + L-Valine [extracellular] -> ADP [cytosol] + Phosphate [cytosol] + H+ [cytosol] + L-Valine [cytosol]. nonpolar-amino-acid-transporting ATPase (EC 3.6.3.22), no gene assigned.
- H2O [cytosol] + ATP [cytosol] + Cu2+ [extracellular] -> ADP [cytosol] + Phosphate [cytosol] + Cu2+ [cytosol] + H+ [cytosol]. Copper transport via ABC system, encoded by 1590_._620_._peg_._1047 or 1590_._620_._peg_._3100 or 1590_._620_._peg_._3274.
- H2O [cytosol] + ATP [cytosol] + Cu2+ [cytosol] -> ADP [cytosol] + Phosphate [cytosol] + Cu2+ [extracellular] + H+ [cytosol]. Copper-transporting ATPase (EC 3.6.3.-, 3.6.3.4, 3.A.3.-.-), encoded by 1590_._620_._peg_._1047 or 1590_._620_._peg_._3100 or 1590_._620_._peg_._3274.
- H2O [cytosol] + ATP [cytosol] + Mg [extracellular] -> ADP [cytosol] + Phosphate [cytosol] + H+ [cytosol] + Mg [cytosol]. Mg2+-importing ATPase (EC 3.6.3.2, 7.2.2.m), no gene assigned.
- Mg [cytosol] <-> Mg [extracellular]. magnesium transport in/out via permease (no H+) (EC 1.A.35.-.-), encoded by 1590_._620_._peg_._1209.

Genes: 1590_._620_._peg_._252, 1590_._620_._peg_._1405, 1590_._620_._peg_._2259, 1590_._620_._peg_._1406, 1590_._620_._peg_._2260, 1590_._620_._peg_._1047, 1590_._620_._peg_._3100, 1590_._620_._peg_._3274, 1590_._620_._peg_._1027, 1590_._620_._peg_._1151, 1590_._620_._peg_._2199, 1590_._620_._peg_._158, 1590_._620_._peg_._156, 1590_._620_._peg_._157, 1590_._620_._peg_._154, 1590_._620_._peg_._2626, 1590_._620_._peg_._3276, 1590_._620_._peg_._63, 1590_._620_._peg_._697, 1590_._620_._peg_._698, 1590_._620_._peg_._83, 1590_._620_._peg_._2379, 1590_._620_._peg_._491, 1590_._620_._peg_._793, 1590_._620_._peg_._806, 1590_._620_._peg_._164, 1590_._620_._peg_._2776, 1590_._620_._peg_._802, 1590_._620_._peg_._2040, 1590_._620_._peg_._2041, 1590_._620_._peg_._1299, 1590_._620_._peg_._1336, 1590_._620_._peg_._666, 1590_._620_._peg_._668, 1590_._620_._peg_._143, 1590_._620_._peg_._301, 1590_._620_._peg_._3034, 1590_._620_._peg_._2317, 1590_._620_._peg_._3312, 1590_._620_._peg_._3313, 1590_._620_._peg_._3316, 1590_._620_._peg_._3326, 1590_._620_._peg_._3314, 1590_._620_._peg_._3315, 1590_._620_._peg_._253, 1590_._620_._peg_._1945, 1590_._620_._peg_._941, 1590_._620_._peg_._2517, 1590_._620_._peg_._709, 1590_._620_._peg_._1326, 1590_._620_._peg_._1327, 1590_._620_._peg_._961, 1590_._620_._peg_._317, 1590_._620_._peg_._408, 1590_._620_._peg_._3230, 1590_._620_._peg_._1581, 1590_._620_._peg_._1652, 1590_._620_._peg_._286, 1590_._620_._peg_._866, 1590_._620_._peg_._867, 1590_._620_._peg_._605, 1590_._620_._peg_._1055, 1590_._620_._peg_._2954, 1590_._620_._peg_._113, 1590_._620_._peg_._115, 1590_._620_._peg_._2596, 1590_._620_._peg_._2715, 1590_._620_._peg_._2128, 1590_._620_._peg_._2124, 1590_._620_._peg_._2125, 1590_._620_._peg_._2130, 1590_._620_._peg_._2129, 1590_._620_._peg_._2196, 1590_._620_._peg_._1499, 1590_._620_._peg_._1306, 1590_._620_._peg_._885, 1590_._620_._peg_._1274, 1590_._620_._peg_._3072, 1590_._620_._peg_._475, 1590_._620_._peg_._579, 1590_._620_._peg_._1601, 1590_._620_._peg_._3040, 1590_._620_._peg_._3150, 1590_._620_._peg_._639, 1590_._620_._peg_._1209, 1590_._620_._peg_._2702, 1590_._620_._peg_._2498, 1590_._620_._peg_._645, 1590_._620_._peg_._646, 1590_._620_._peg_._119, 1590_._620_._peg_._521, 1590_._620_._peg_._607, 1590_._620_._peg_._2676, 1590_._620_._peg_._312, 1590_._620_._peg_._2710, 1590_._620_._peg_._2711, 1590_._620_._peg_._2712, 1590_._620_._peg_._1423, 1590_._620_._peg_._497, 1590_._620_._peg_._1132, 1590_._620_._peg_._680, 1590_._620_._peg_._681, 1590_._620_._peg_._1560, 1590_._620_._peg_._2378, 1590_._620_._peg_._277, 1590_._620_._peg_._3205, 1590_._620_._peg_._629, 1590_._620_._peg_._811, 1590_._620_._peg_._915, 1590_._620_._peg_._918, 1590_._620_._peg_._195, 1590_._620_._peg_._2380, 1590_._620_._peg_._1561, 1590_._620_._peg_._194

Subsystem: Transport